Riboflavin metabolism in an organism or community that the file does not name
Subsystem of SRR9220393.asm1 (Gibbons-Lab/2021_microbiome_course_data), a genome-scale metabolic model of an organism or community that the file does not name. It holds 3 reactions and 7 genes.
The model file names no subsystems; reactions are grouped by the subsystem or pathway that their identifiers have in BiGG, VMH, KEGG or MetaCyc, so a group may be only a fragment of its pathway.

1. Acid phosphatase (FMN), EC 3.1.3.102, 3.1.3.2
   FMN C17H19N4O9P + H2O => Phosphate + Riboflavin C17H20N4O6  (cytosol)
   Genes: k141_180_33 or k141_219_15 or k141_61_90 or k141_81_46

2. GTP cyclohydrolase II
   GTP + 3 H2O => 2 5 Diamino 6 hydroxy 4 5 phosphoribosylamino pyrimidine + Formate + 2 H+ + Diphosphate  (cytosol)
   Genes: k141_249_23 or k141_50_32

3. Diaminohydroxyphosphoribosylaminopyrimidine deaminase
   2 5 Diamino 6 hydroxy 4 5 phosphoribosylamino pyrimidine + H2O + H+ => 5-Amino-6-(5'-phosphoribosylamino)uracil + Ammonium  (cytosol)
   Genes: k141_220_33